# De Novo Triacylglycerol Biosynthesis TG(18:3(6Z,9Z,12Z)/22:4(7Z,10Z,13Z,16Z)/24:0) (SMP0075804, PW076820)

Organism: Bos taurus
Category: Metabolic

## Description
A triglyceride (TG, triacylglycerol, TAG, or triacylglyceride) is an ester derived from glycerol and three fatty acids. Triglycerides are the main constituents of body fat in humans and other animals, as well as vegetable fat. They are also present in the blood to enable the bidirectional transference of adipose fat and blood glucose from the liver, and are a major component of human skin oils (Wikipedia). De novo biosynthesis of triglycerides is also known as the phosphatidic acid pathway, and it is mainly associated with the liver and adipose tissue. All membrane-localized enzymes are coloured dark green in the image. First, dihydroxyacetone phosphate (or glycerone phosphate) from glycolysis is used by the cytosolic enzyme glycerol-3-phosphate dehydrogenase [NAD(+)] to synthesize sn-glycerol 3-phosphate. Second, the mitochondrial outer membrane enzyme glycerol-3-phosphate acyltransferase esterifies an acyl-group to the sn-1 position of sn-glycerol 3-phosphate to form 1-acyl-sn-glycerol 3-phosphate (lysophosphatidic acid or LPA). The next three steps are localized to the endoplasmic reticulum membrane. The enzyme 1-acyl-sn-glycerol-3-phosphate acyltransferase converts LPA into phosphatidic acid (1,2-diacyl-sn-glycerol 3-phosphate) by esterifying an acyl-group to the sn-2 position of the glycerol backbone. Next, magnesium-dependent phosphatidate phosphatase catalyzes the conversion of phosphatidic acid into diacylglycerol. Last, the enzyme diacylglycerol O-acyltransferase synthesizes triacylglycerol from diacylglycerol and a fatty acyl-CoA.

## Reactions
1. NADH + Dihydroxyacetone phosphate + Hydrogen Ion => NAD + Glycerol 3-phosphate; catalysed by Glycerol-3-phosphate dehydrogenase [NAD(+)], cytoplasmic (GPD1)
2. gamma-Linolenoyl-CoA + Glycerol 3-phosphate => Coenzyme A + LPA(18:3(6Z,9Z,12Z)/0:0); catalysed by Dihydroxyacetone phosphate acyltransferase (GNPAT)
3. Transport: LPA(18:3(6Z,9Z,12Z)/0:0) [Mitochondrial Outer Membrane] => LPA(18:3(6Z,9Z,12Z)/0:0) [Endoplasmic Reticulum Membrane]
4. LPA(18:3(6Z,9Z,12Z)/0:0) + Adrenoyl-CoA => Coenzyme A + PA(18:3(6Z,9Z,12Z)/22:4(7Z,10Z,13Z,16Z)); catalysed by 1-acyl-sn-glycerol-3-phosphate acyltransferase alpha (AGPAT1)
5. Water + PA(18:3(6Z,9Z,12Z)/22:4(7Z,10Z,13Z,16Z)) => DG(18:3(6Z,9Z,12Z)/22:4(7Z,10Z,13Z,16Z)/0:0) + Phosphate; catalysed by Lipin 1 (LPIN1)
6. DG(18:3(6Z,9Z,12Z)/22:4(7Z,10Z,13Z,16Z)/0:0) + Tetracosanoyl-CoA => Coenzyme A + TG(18:3(6Z,9Z,12Z)/22:4(7Z,10Z,13Z,16Z)/24:0); catalysed by Diacylglycerol O-acyltransferase 1 (DGAT1)

## Linked pathways
Glycolysis via Dihydroxyacetone phosphate

## Proteins
Glycerol-3-phosphate dehydrogenase [NAD(+)], cytoplasmic (GPD1, Q5EA88); Dihydroxyacetone phosphate acyltransferase (GNPAT, A4IF87); Lipin 1 (LPIN1, E1BPE8); Diacylglycerol O-acyltransferase 1 (DGAT1, Q8MK44); 1-acyl-sn-glycerol-3-phosphate acyltransferase alpha (AGPAT1, Q95JH2)

## Metabolites
Adrenoyl-CoA; Coenzyme A; DG(18:3(6Z,9Z,12Z)/22:4(7Z,10Z,13Z,16Z)/0:0); Dihydroxyacetone phosphate; Glycerol 3-phosphate; Hydrogen Ion; LPA(18:3(6Z,9Z,12Z)/0:0); NAD; NADH; PA(18:3(6Z,9Z,12Z)/22:4(7Z,10Z,13Z,16Z)); Phosphate; TG(18:3(6Z,9Z,12Z)/22:4(7Z,10Z,13Z,16Z)/24:0); Tetracosanoyl-CoA; Water; gamma-Linolenoyl-CoA

## References
PMID 8944226